One subsystem of Oscillatoria-nigro-viridis (paromita98/RECONSTRUCTION-OF-GENOME-SCALE-METABOLIC-MODEL), a genome-scale metabolic model of an organism or community that the file does not name: 6 reactions and 2 genes.

- ATP + Nicotinamide ribonucleotide <=> PPi + NAD in the cytosol. ATP:nicotinamide-nucleotide adenylyltransferase (EC 2.7.7.18), no gene assigned.
- Iminoaspartate + Glycerone-phosphate => 2 H2O + Phosphate + Quinolinate in the cytosol. glycerone phosphate:iminosuccinate alkyltransferase (cyclizing) (EC 2.5.1.72), encoded by NC_019729_1_881736_880801.
- H+ + PRPP + Quinolinate => PPi + CO2 + Nicotinate ribonucleotide in the cytosol. Nicotinate-nucleotide:pyrophosphate phosphoribosyltransferase (carboxylating) (EC 2.4.2.19), no gene assigned.
- ATP + Nicotinate ribonucleotide <=> PPi + Deamido-NAD in the cytosol. ATP:nicotinamide-nucleotide adenylyltransferase (EC 2.7.7.18), no gene assigned.
- NH3 + ATP + Deamido-NAD => PPi + 2 H+ + NAD + AMP in the cytosol. deamido-NAD+:ammonia ligase (AMP-forming) (EC 6.3.5.1), encoded by NC_019729_1_7153598_7151868.
- H2O + ATP + L-Glutamine + Deamido-NAD => PPi + 2 H+ + NAD + L-Glutamate + AMP in the cytosol. Deamido-NAD+:L-glutamine amido-ligase (AMP-forming) (EC 6.3.5.1), encoded by NC_019729_1_7153598_7151868.

Genes: NC_019729_1_7153598_7151868, NC_019729_1_881736_880801

Subsystem: NAD de novo biosynthesis IV (anaerobic)